One subsystem of C_acetobutylicum (DriesClose/Validation-PaRMMoSaHN), a genome-scale metabolic model of an organism or community that the file does not name: 26 reactions and 7 genes.

1. Glycerol:NAD+ oxidoreductase, EC 1.1.1.1
   NAD + Glycerol <=> H+ + NADH + D-Glyceraldehyde  (cytosol)
   Genes: BCPNCO_10105 or BCPNCO_17245 or BCPNCO_19285 or BCPNCO_19935

2. Glycerol:NADP+ oxidoreductase, EC 1.1.1.2
   NADP + Glycerol <=> H+ + NADPH + D-Glyceraldehyde  (cytosol)
   Genes: BCPNCO_10105 or BCPNCO_16855 or BCPNCO_16860 or BCPNCO_17335

3. Xylitol:NADP+ oxidoreductase, EC 1.1.1.21, 1.1.1.139
   NADP + Xylitol <=> H+ + NADPH + Xylose  (cytosol)
   Genes: BCPNCO_10105

4. L-Arabitol:NAD+ 1-oxidoreductase, EC 1.1.1.21, 1.1.1.139
   NAD + L-Lyxitol <=> H+ + NADH + L-Arabinose  (cytosol)
   Genes: BCPNCO_10105

5. L-Arabitol:NADP+ 1-oxidoreductase, EC 1.1.1.21, 1.1.1.139
   NADP + L-Lyxitol <=> H+ + NADPH + L-Arabinose  (cytosol)
   Genes: BCPNCO_10105

6. D-Glucitol:NADP+ 1-oxidoreductase, EC 1.1.1.21, 1.1.1.139
   NADP + Sorbitol <=> H+ + D-Glucose + NADPH  (cytosol)
   Genes: BCPNCO_10105

7. Propane-1,2-diol:NAD+ 1-oxidoreductase, EC 1.1.1.21, 1.1.1.139
   NADP + 1,2-Propanediol <=> H+ + NADPH + Lactaldehyde  (cytosol)
   Genes: BCPNCO_10105

8. Lactaldehyde:NAD+ 1-oxidoreductase, EC 1.1.1.21, 1.1.1.139
   NAD + Lactaldehyde <=> H+ + NADH + 2-Oxopropanal  (cytosol)
   Genes: BCPNCO_10105

9. (R)-Lactaldehyde:NAD+ oxidoreductase, EC 1.1.1.78
   NAD + D-Lactaldehyde <=> H+ + NADH + 2-Oxopropanal  (cytosol)
   Genes: BCPNCO_10105

10. Lactaldehyde:NAD+ 1-oxidoreductase, EC 1.1.1.21, 1.1.1.139
   NAD + L-Lactaldehyde <=> H+ + NADH + 2-Oxopropanal  (cytosol)
   Genes: BCPNCO_10105

11. Alditol:NAD+ 1-oxidoreductase, EC 1.1.1.21, 1.1.1.139
   NAD + Alditol <=> H+ + NADH + Aldose  (cytosol)
   Genes: BCPNCO_10105

12. Alditol:NADP+ 1-oxidoreductase, EC 1.1.1.21, 1.1.1.139
   NADP + Alditol <=> H+ + NADPH + Aldose  (cytosol)
   Genes: BCPNCO_10105

13. galactitol:NAD+ 1-oxidoreductase, EC 1.1.1.21, 1.1.1.139
   H+ + NADH + Galactose <=> NAD + Dulcose  (cytosol)
   Genes: BCPNCO_10105

14. galactitol:NADP+ 1-oxidoreductase, EC 1.1.1.21, 1.1.1.139
   H+ + NADPH + Galactose <=> NADP + Dulcose  (cytosol)
   Genes: BCPNCO_10105

15. galactitol:NAD+ 1-oxidoreductase, EC 1.1.1.21, 1.1.1.139
   H+ + NADH + beta D-Galactose <=> NAD + Dulcose  (cytosol)
   Genes: BCPNCO_10105

16. galactitol:NAD+ 1-oxidoreductase, EC 1.1.1.21, 1.1.1.139
   H+ + NADH + alpha-D-Galactose <=> NAD + Dulcose  (cytosol)
   Genes: BCPNCO_10105

17. galactitol:NADP+ 1-oxidoreductase, EC 1.1.1.21, 1.1.1.139
   H+ + NADPH + beta D-Galactose <=> NADP + Dulcose  (cytosol)
   Genes: BCPNCO_10105

18. galactitol:NADP+ 1-oxidoreductase, EC 1.1.1.21, 1.1.1.139
   H+ + NADPH + alpha-D-Galactose <=> NADP + Dulcose  (cytosol)
   Genes: BCPNCO_10105

19. xylitol:NADP+ oxidoreductase, EC 1.1.1.21, 1.1.1.139
   NADP + Xylitol <=> H+ + NADPH + alpha-D-Xylose  (cytosol)
   Genes: BCPNCO_10105

20. xylitol:NADP+ oxidoreductase, EC 1.1.1.21, 1.1.1.139
   NADP + Xylitol <=> H+ + NADPH + beta-D-Xylose  (cytosol)
   Genes: BCPNCO_10105

21. L-Arabitol:NAD+ 1-oxidoreductase, EC 1.1.1.21, 1.1.1.139
   NAD + L-Lyxitol <=> H+ + NADH + beta-L-Arabinose  (cytosol)
   Genes: BCPNCO_10105

22. L-Arabitol:NADP+ 1-oxidoreductase, EC 1.1.1.21, 1.1.1.139
   NADP + L-Lyxitol <=> H+ + NADPH + beta-L-Arabinose  (cytosol)
   Genes: BCPNCO_10105

23. L-Arabitol:NAD+ 1-oxidoreductase, EC 1.1.1.21, 1.1.1.139
   NAD + L-Lyxitol <=> H+ + NADH + alpha-L-Arabinose  (cytosol)
   Genes: BCPNCO_10105

24. L-Arabitol:NADP+ 1-oxidoreductase, EC 1.1.1.21, 1.1.1.139
   NADP + L-Lyxitol <=> H+ + NADPH + alpha-L-Arabinose  (cytosol)
   Genes: BCPNCO_10105

25. Propane-1,2-diol:NAD+ 1-oxidoreductase, EC 1.1.1.21, 1.1.1.139
   NADP + (2S)-propane-1,2-diol <=> H+ + NADPH + L-Lactaldehyde  (cytosol)
   Genes: BCPNCO_10105

26. Propane-1,2-diol:NAD+ 1-oxidoreductase, EC 1.1.1.21, 1.1.1.139
   NADP + (R)-1,2-Propanediol <=> H+ + NADPH + D-Lactaldehyde  (cytosol)
   Genes: BCPNCO_10105

Subsystem: D-arabinose degradation V